Exchange and demand reactions in Neurospora crassa OR74A
Subsystem of iJDZ836 (ModelSEED/ModelSEEDDatabase), a genome-scale metabolic model of Neurospora crassa OR74A. It holds 117 reactions.

Boundary reactions, extracellular space, enters the system: K+; phosphate; chloride; Na+; Citrate; Fe2+; Mg2+; H2O; BIOT; nitrate; sucrose; sulfate; ammonium; oxygen; CO2; OH-.
Boundary reactions, extracellular space, leaves the system: Fe2+; oxygen; H2O; Na+; phosphate; ammonium; chloride; sulfate; Mg2+; K+; sucrose; nitrate; OH-; CO2; 3-hydroxyanthranilate; 3-hydroxy-L-kynurenine; acetate; adenine; allantoate; alpha-D-glucose; ammonia; anthranilate; L-arginine; beta-D-fructofuranose; 2-butanoate; choline; D-methionine; N-monomethylethanolamine; N-dimethylethanolamine; 1-18:0-2-20:4-phosphatidate; 1-arachadoylglycerol 3-phosphate; 1-20:0-2-18:0-diacylglycerol; L-cysteine; cytosine; ethanol; Fe3+; formate; GDP; beta-D-glucose; L-glutamine; L-glutamate; glutarate; glycerol; GTP; guanine; L-homocysteine; L-homoserine; hypoxanthine; indole; indole-3-acetate; L-alanine; L-citrulline; L-cystathionine; kynurenine; L-ornithine; lactose; L-leucine; L-lysine; L-methionine; myo-inositol; nicotinamide; nicotinate; nitrite; oxaloacetate; p-aminobenzoate; (R)-pantothenate; L-phenylalanine; H+; L-proline; purine; L-quinate; quinolinate; riboflavin; thiosulfate; L-serine; sulfite; L-threonine; L-tryptophan; L-tyrosine; UDP-D-galactose; uracil; urea; xylitol; alpha-D-xylose; L-histidine; spermidine; glycine; L-aspartate; L-asparagine; maltotetraose; beta-D-galactose; maltose; bicarbonate.
Boundary reactions, vacuolar lumen, leaves the system: L-arginine; L-histidine; L-lysine; L-ornithine; spermidine.
Boundary reactions, cytosol, leaves the system: neurosporaxanthin; ergosterol; beta-carotene.